# Carbon metabolism - Lactococcus lactis subsp. cremoris NZ9000
KEGG pathway lln01200
Organism: Lactococcus lactis subsp. cremoris NZ9000 (Prokaryotes > Bacteria > Bacilli > Lactococcus)
Derived from the reference map by orthology, which does not show that the pathway is active here.
Class: Pathway map

Carbon metabolism is the most basic aspect of life. This map presents an overall view of central carbon metabolism, where the number of carbons is shown for each compound denoted by a circle, excluding a cofactor (CoA, CoM, THF, or THMPT) that is replaced by an asterisk. The map contains carbon utilization pathways of glycolysis (map00010), pentose phosphate pathway (map00030), and citrate cycle (map00020), and six known carbon fixation pathways (map00710 and map00720) as well as some pathways of methane metabolism (map00680). The six carbon fixation pathways are: (1) reductive pentose phosphate cycle (Calvin cycle) in plants and cyanobacteria that perform oxygenic photosynthesis, (2) reductive citrate cycle in photosynthetic green sulfur bacteria and some chemolithoautotrophs, (3) 3-hydroxypropionate bi-cycle in photosynthetic green nonsulfur bacteria, two variants of 4-hydroxybutyrate pathways in Crenarchaeota called (4) hydroxypropionate-hydroxybutyrate cycle and (5) dicarboxylate-hydroxybutyrate cycle, and (6) reductive acetyl-CoA pathway in methanogenic bacteria.

## Glycolysis (Embden-Meyerhof pathway), glucose => pyruvate (module M00001, complete in this genome)
1. alpha-D-Glucose => alpha-D-Glucose 6-phosphate. ATP + alpha-D-Glucose <=> ADP + alpha-D-Glucose 6-phosphate (R01786, EC 2.7.1.2). Catalysed by glucokinase: LLNZ_11885.
2. alpha-D-Glucose 6-phosphate <=> D-Fructose 6-phosphate (R13199, EC 5.3.1.9). Catalysed by glucose-6-phosphate isomerase: pgi (LLNZ_12660).
3. D-Fructose 6-phosphate => D-Fructose 1,6-bisphosphate. ATP + D-Fructose 6-phosphate <=> ADP + D-Fructose 1,6-bisphosphate (R00756, EC 2.7.1.11). Catalysed by 6-phosphofructokinase 1: LLNZ_05780.
4. D-Fructose 1,6-bisphosphate <=> Glycerone phosphate + D-Glyceraldehyde 3-phosphate (R01068, EC 4.1.2.13). Catalysed by fructose-bisphosphate aldolase, class II: LLNZ_11185.
5. Glycerone phosphate <=> D-Glyceraldehyde 3-phosphate. D-Glyceraldehyde 3-phosphate <=> Glycerone phosphate (R01015, EC 5.3.1.1). Catalysed by triosephosphate isomerase (TIM): tpiA (LLNZ_07340).
6. D-Glyceraldehyde 3-phosphate <=> 3-Phospho-D-glyceroyl phosphate. D-Glyceraldehyde 3-phosphate + Orthophosphate + NAD+ <=> 3-Phospho-D-glyceroyl phosphate + NADH + H+ (R01061, EC 1.2.1.12). Catalysed by glyceraldehyde 3-phosphate dehydrogenase (phosphorylating): LLNZ_02740, LLNZ_13115.
7. 3-Phospho-D-glyceroyl phosphate <=> 3-Phospho-D-glycerate. ATP + 3-Phospho-D-glycerate <=> ADP + 3-Phospho-D-glyceroyl phosphate (R01512, EC 2.7.2.3). Catalysed by phosphoglycerate kinase: pgk (LLNZ_01310).
8. 3-Phospho-D-glycerate <=> 2-Phospho-D-glycerate. 2-Phospho-D-glycerate <=> 3-Phospho-D-glycerate (R01518, EC 5.4.2.11). Catalysed by 2,3-bisphosphoglycerate-dependent phosphoglycerate mutase: gpmA (LLNZ_01860), LLNZ_09755.
9. 2-Phospho-D-glycerate <=> Phosphoenolpyruvate. 2-Phospho-D-glycerate <=> Phosphoenolpyruvate + H2O (R00658, EC 4.2.1.11). Catalysed by enolase 1/2/3: eno (LLNZ_03175).
10. Phosphoenolpyruvate => Pyruvate. ATP + Pyruvate <=> ADP + Phosphoenolpyruvate (R00200, EC 2.7.1.40). Catalysed by pyruvate kinase: LLNZ_05785.

## Pentose phosphate pathway, oxidative phase, glucose-6P => ribulose-5P (module M00006, complete in this genome)
1. beta-D-Glucose 6-phosphate => D-Glucono-1,5-lactone 6-phosphate. beta-D-Glucose 6-phosphate + NADP+ <=> D-Glucono-1,5-lactone 6-phosphate + NADPH + H+ (R02736, EC 1.1.1.363, 1.1.1.49). Catalysed by glucose-6-phosphate 1-dehydrogenase: LLNZ_12910. Alternatively: beta-D-Glucose 6-phosphate + NAD+ <=> D-Glucono-1,5-lactone 6-phosphate + NADH + H+ (R10907, EC 1.1.1.363). Catalysed by glucose-6-phosphate 1-dehydrogenase: LLNZ_12910.
2. D-Glucono-1,5-lactone 6-phosphate => 6-Phospho-D-gluconate. D-Glucono-1,5-lactone 6-phosphate + H2O <=> 6-Phospho-D-gluconate (R02035, EC 3.1.1.31). Catalysed by 6-phosphogluconolactonase: LLNZ_12565.
3. 6-Phospho-D-gluconate => D-Ribulose 5-phosphate. 6-Phospho-D-gluconate + NADP+ <=> D-Ribulose 5-phosphate + CO2 + NADPH + H+ (R01528, EC 1.1.1.44). Catalysed by 6-phosphogluconate dehydrogenase: LLNZ_03005, LLNZ_12760. Alternatively: 6-Phospho-D-gluconate + NAD+ <=> D-Ribulose 5-phosphate + CO2 + NADH + H+ (R10221, EC 1.1.1.343). Catalysed by 6-phosphogluconate dehydrogenase: LLNZ_03005, LLNZ_12760.

## Serine biosynthesis, glycerate-3P => serine (module M00020, complete in this genome)
1. 3-Phospho-D-glycerate => 3-Phosphonooxypyruvate. 3-Phospho-D-glycerate + NAD+ <=> 3-Phosphonooxypyruvate + NADH + H+ (R01513, EC 1.1.1.95). Catalysed by D-3-phosphoglycerate dehydrogenase / 2-oxoglutarate reductase: LLNZ_02905.
2. 3-Phosphonooxypyruvate => O-Phospho-L-serine. O-Phospho-L-serine + 2-Oxoglutarate <=> 3-Phosphonooxypyruvate + L-Glutamate (R04173, EC 2.6.1.52). Catalysed by phosphoserine aminotransferase: LLNZ_02900.
3. O-Phospho-L-serine => L-Serine. O-Phospho-L-serine + H2O <=> L-Serine + Orthophosphate (R00582, EC 3.1.3.3). Catalysed by phosphoserine phosphatase: LLNZ_02910.

## Citrate cycle, first carbon oxidation, oxaloacetate => 2-oxoglutarate (module M00010, complete in this genome)
1. Oxaloacetate + Acetyl-CoA <=> Citrate. Citrate + CoA <=> Acetyl-CoA + H2O + Oxaloacetate (R00351, EC 2.3.3.1). Catalysed by citrate synthase: LLNZ_03280.
2. Citrate => Isocitrate. Citrate <=> cis-Aconitate + H2O (R01325, EC 4.2.1.3). Catalysed by aconitate hydratase: LLNZ_03285. Then: Isocitrate <=> cis-Aconitate + H2O (R01900, EC 4.2.1.3). Catalysed by aconitate hydratase: LLNZ_03285. Alternatively: Citrate <=> Isocitrate (R01324, EC 4.2.1.3). Catalysed by aconitate hydratase: LLNZ_03285.
3. Isocitrate => 2-Oxoglutarate. Isocitrate + NADP+ <=> Oxalosuccinate + NADPH + H+ (R01899, EC 1.1.1.42). Catalysed by isocitrate dehydrogenase: LLNZ_03290. Then: Oxalosuccinate <=> 2-Oxoglutarate + CO2 (R00268, EC 1.1.1.42). Catalysed by isocitrate dehydrogenase: LLNZ_03290. Alternatively: Isocitrate + NADP+ <=> 2-Oxoglutarate + CO2 + NADPH + H+ (R00267, EC 1.1.1.42). Catalysed by isocitrate dehydrogenase: LLNZ_03290.

## Pyruvate oxidation, pyruvate => acetyl-CoA (module M00307, complete in this genome)
1. Pyruvate + Thiamin diphosphate => 2-(alpha-Hydroxyethyl)thiamine diphosphate. Pyruvate + Thiamin diphosphate <=> 2-(alpha-Hydroxyethyl)thiamine diphosphate + CO2 (R00014, EC 1.2.4.1). Catalysed by pyruvate dehydrogenase E1 component subunit alpha: LLNZ_00365; pyruvate dehydrogenase E1 component subunit beta: LLNZ_00360.
2. 2-(alpha-Hydroxyethyl)thiamine diphosphate + Enzyme N6-(lipoyl)lysine <=> [Dihydrolipoyllysine-residue acetyltransferase] S-acetyldihydrolipoyllysine + Thiamin diphosphate (R03270, EC 1.2.4.1). Catalysed by pyruvate dehydrogenase E1 component subunit alpha: LLNZ_00365; pyruvate dehydrogenase E1 component subunit beta: LLNZ_00360.
3. [Dihydrolipoyllysine-residue acetyltransferase] S-acetyldihydrolipoyllysine => Acetyl-CoA + Enzyme N6-(dihydrolipoyl)lysine. Acetyl-CoA + Enzyme N6-(dihydrolipoyl)lysine <=> CoA + [Dihydrolipoyllysine-residue acetyltransferase] S-acetyldihydrolipoyllysine (R02569, EC 2.3.1.12). Catalysed by pyruvate dehydrogenase E2 component (dihydrolipoyllysine-residue acetyltransferase): LLNZ_00355.
- Alternative to steps 1-3: Pyruvate => Acetyl-CoA. Pyruvate + CoA + NAD+ <=> Acetyl-CoA + CO2 + NADH + H+ (R00209, EC 1.2.1.104). Catalysed by pyruvate dehydrogenase E1 component subunit alpha: LLNZ_00365; pyruvate dehydrogenase E1 component subunit beta: LLNZ_00360; dihydrolipoyl dehydrogenase: LLNZ_00350; pyruvate dehydrogenase E2 component (dihydrolipoyllysine-residue acetyltransferase): LLNZ_00355. Alternatively: 2 Reduced ferredoxin + Acetyl-CoA + CO2 + 2 H+ <=> 2 Oxidized ferredoxin + Pyruvate + CoA (R01196, EC 1.2.7.1). Catalysed by pyruvate-ferredoxin/flavodoxin oxidoreductase: LLNZ_02315. Alternatively: Pyruvate + CoA + Oxidized flavodoxin <=> Acetyl-CoA + CO2 + Reduced flavodoxin (R10866, EC 1.2.8.1). Catalysed by pyruvate-ferredoxin/flavodoxin oxidoreductase: LLNZ_02315.
4. Enzyme N6-(dihydrolipoyl)lysine => Enzyme N6-(lipoyl)lysine. Enzyme N6-(dihydrolipoyl)lysine + NAD+ <=> Enzyme N6-(lipoyl)lysine + NADH + H+ (R07618, EC 1.8.1.4). Catalysed by dihydrolipoyl dehydrogenase: LLNZ_00350.

## Cysteine biosynthesis, serine => cysteine (module M00021, complete in this genome)
1. L-Serine => O-Acetyl-L-serine. L-Serine + Acetyl-CoA <=> O-Acetyl-L-serine + CoA (R00586, EC 2.3.1.30). Catalysed by serine O-acetyltransferase: LLNZ_10520.
2. O-Acetyl-L-serine + Hydrogen sulfide => L-Cysteine. O-Acetyl-L-serine + Hydrogen sulfide <=> L-Cysteine + Acetate (R00897, EC 2.5.1.47). Catalysed by cysteine synthase: LLNZ_02625, LLNZ_09160.

## Phosphate acetyltransferase-acetate kinase pathway, acetyl-CoA => acetate (module M00579, complete in this genome)
1. Acetyl-CoA <=> Acetyl phosphate. Acetyl-CoA + Orthophosphate <=> CoA + Acetyl phosphate (R00230, EC 2.3.1.8). Catalysed by phosphate acetyltransferase: eutD (LLNZ_03970).
2. Acetyl phosphate <=> Acetate. ATP + Acetate <=> ADP + Acetyl phosphate (R00315, EC 2.7.2.1). Catalysed by acetate kinase: LLNZ_11825, LLNZ_11830.

## Pentose phosphate pathway (Pentose phosphate cycle) (module M00004, partly present)
1. beta-D-Glucose 6-phosphate => D-Glucono-1,5-lactone 6-phosphate. Reaction R02736 (LLNZ_12910), as in step 1 of module M00006. Alternatively: Reaction R10907 (LLNZ_12910), as in step 1 of module M00006.
2. D-Glucono-1,5-lactone 6-phosphate => 6-Phospho-D-gluconate. Reaction R02035 (LLNZ_12565), as in step 2 of module M00006.
3. 6-Phospho-D-gluconate => D-Ribulose 5-phosphate. Reaction R01528 (LLNZ_03005, LLNZ_12760), as in step 3 of module M00006. Alternatively: Reaction R10221 (LLNZ_03005, LLNZ_12760), as in step 3 of module M00006.
4. D-Ribulose 5-phosphate <=> D-Xylulose 5-phosphate (R01529, EC 5.1.3.1). Catalysed by ribulose-phosphate 3-epimerase: LLNZ_04915, LLNZ_11305.
5. From the product of step 3: D-Ribulose 5-phosphate <=> D-Ribose 5-phosphate. D-Ribose 5-phosphate <=> D-Ribulose 5-phosphate (R01056, EC 5.3.1.6). Catalysed by ribose 5-phosphate isomerase A: LLNZ_12970; ribose 5-phosphate isomerase B: LLNZ_04920.
6. D-Ribose 5-phosphate + D-Xylulose 5-phosphate <=> Sedoheptulose 7-phosphate + D-Glyceraldehyde 3-phosphate. Sedoheptulose 7-phosphate + D-Glyceraldehyde 3-phosphate <=> D-Ribose 5-phosphate + D-Xylulose 5-phosphate (R01641, EC 2.2.1.1). Catalysed by transketolase: LLNZ_04465.
7. Sedoheptulose 7-phosphate + D-Glyceraldehyde 3-phosphate <=> D-Erythrose 4-phosphate + D-Fructose 6-phosphate. Reaction R08575. No gene is listed for this step.
8. D-Erythrose 4-phosphate + D-Xylulose 5-phosphate <=> D-Fructose 6-phosphate + D-Glyceraldehyde 3-phosphate. D-Fructose 6-phosphate + D-Glyceraldehyde 3-phosphate <=> D-Erythrose 4-phosphate + D-Xylulose 5-phosphate (R01067, EC 2.2.1.1). Catalysed by transketolase: LLNZ_04465.
9. D-Fructose 6-phosphate <=> alpha-D-Glucose 6-phosphate. Reaction R13199 (pgi), as in step 2 of module M00001.
10. alpha-D-Glucose 6-phosphate <=> beta-D-Glucose 6-phosphate (R02739, EC 5.3.1.9). Catalysed by glucose-6-phosphate isomerase: pgi.

## Further reactions
- Acetyl-CoA => Malonyl-CoA. ATP + Acetyl-CoA + HCO3- <=> ADP + Orthophosphate + Malonyl-CoA (R00742, EC 6.4.1.2). Catalysed by acetyl-CoA carboxylase, biotin carboxylase subunit: LLNZ_09180; acetyl-CoA carboxylase carboxyl transferase subunit alpha: LLNZ_09170; acetyl-CoA carboxylase carboxyl transferase subunit beta: LLNZ_09175; acetyl-CoA carboxylase biotin carboxyl carrier protein: LLNZ_09190.
- Acetoacetyl-CoA <=> Acetyl-CoA. 2 Acetyl-CoA <=> CoA + Acetoacetyl-CoA (R00238, EC 2.3.1.9). Catalysed by acetyl-CoA C-acetyltransferase: LLNZ_04785.
- D-Erythrose 4-phosphate + Glycerone phosphate => Sedoheptulose 1,7-bisphosphate. Sedoheptulose 1,7-bisphosphate <=> Glycerone phosphate + D-Erythrose 4-phosphate (R01829, EC 4.1.2.13). Catalysed by fructose-bisphosphate aldolase, class II: LLNZ_11185.
- Pyruvate => Oxaloacetate. ATP + Pyruvate + HCO3- <=> ADP + Orthophosphate + Oxaloacetate (R00344, EC 6.4.1.1). Catalysed by pyruvate carboxylase: LLNZ_03275.
- Glycine => L-Serine. 5,10-Methylenetetrahydrofolate + Glycine + H2O <=> Tetrahydrofolate + L-Serine (R00945, EC 2.1.2.1). Catalysed by glycine hydroxymethyltransferase: glyA (LLNZ_02890).
- Glycine => Ammonia. Glycine + Tetrahydrofolate + NAD+ <=> 5,10-Methylenetetrahydrofolate + Ammonia + CO2 + NADH + H+ (R01221, EC 1.4.1.27). Catalysed by dihydrolipoyl dehydrogenase: LLNZ_00350.
- Formate + Tetrahydrofolate => 10-Formyltetrahydrofolate. Tetrahydrofolate + Formate + ATP <=> ADP + Orthophosphate + 10-Formyltetrahydrofolate (R00943, EC 6.3.4.3). Catalysed by formate--tetrahydrofolate ligase: LLNZ_08205.
- 10-Formyltetrahydrofolate => 5,10-Methenyltetrahydrofolate. 5,10-Methenyltetrahydrofolate + H2O <=> 10-Formyltetrahydrofolate + H+ (R01655, EC 3.5.4.9). Catalysed by methylenetetrahydrofolate dehydrogenase (NADP+) / methenyltetrahydrofolate cyclohydrolase: LLNZ_08735.
- 5,10-Methenyltetrahydrofolate => 5,10-Methylenetetrahydrofolate. 5,10-Methylenetetrahydrofolate + NADP+ <=> 5,10-Methenyltetrahydrofolate + NADPH (R01220, EC 1.5.1.5). Catalysed by methylenetetrahydrofolate dehydrogenase (NADP+) / methenyltetrahydrofolate cyclohydrolase: LLNZ_08735.
- 5,10-Methylenetetrahydrofolate => 5-Methyltetrahydrofolate. 5-Methyltetrahydrofolate + NAD+ <=> 5,10-Methylenetetrahydrofolate + NADH + H+ (R07168, EC 1.5.1.54). Catalysed by methylenetetrahydrofolate reductase (NADH): LLNZ_06315.
- 2-Dehydro-3-deoxy-6-phospho-D-gluconate <=> D-Glyceraldehyde 3-phosphate + Pyruvate (R05605, EC 4.1.2.14). Catalysed by 2-dehydro-3-deoxyphosphogluconate aldolase / (4S)-4-hydroxy-2-oxoglutarate aldolase: LLNZ_04445.
- Glycerone => Glycerone phosphate. ATP + Glycerone <=> ADP + Glycerone phosphate (R01011, EC 2.7.1.29). Catalysed by triose/dihydroxyacetone kinase / FAD-AMP lyase (cyclizing): LLNZ_01320.
- Dihydrolipoylprotein => Lipoylprotein. Dihydrolipoylprotein + NAD+ <=> Lipoylprotein + NADH + H+ (R03815, EC 1.8.1.4). Catalysed by dihydrolipoyl dehydrogenase: LLNZ_00350.
- D-Ribose 5-phosphate <=> 5-Phospho-alpha-D-ribose 1-diphosphate. ATP + D-Ribose 5-phosphate <=> AMP + 5-Phospho-alpha-D-ribose 1-diphosphate (R01049, EC 2.7.6.1). Catalysed by ribose-phosphate pyrophosphokinase: LLNZ_09005, LLNZ_10540.
- 2-Oxoglutarate => Succinyl-CoA. 2-Oxoglutarate + CoA + NAD+ <=> Succinyl-CoA + CO2 + NADH + H+ (R08549, EC 1.2.1.105). Catalysed by dihydrolipoyl dehydrogenase: LLNZ_00350.
- alpha-D-Glucose 6-phosphate <=> beta-D-Fructose 6-phosphate (R02740, EC 5.3.1.9). Catalysed by glucose-6-phosphate isomerase: pgi.
- L-Serine => Ammonia + Pyruvate. L-Serine <=> Pyruvate + Ammonia (R00220, EC 4.3.1.17, 4.3.1.19). Catalysed by L-serine dehydratase: LLNZ_08945, LLNZ_08950; threonine dehydratase: LLNZ_06585.
- Ammonia => Carbamoyl phosphate. ATP + Ammonia + HCO3- <=> ADP + Carbamoyl phosphate + H2O (R00150, EC 2.7.2.2). Catalysed by carbamate kinase: LLNZ_11925, LLNZ_11930.
- D-Gluconic acid => 6-Phospho-D-gluconate. ATP + D-Gluconic acid <=> ADP + 6-Phospho-D-gluconate (R01737, EC 2.7.1.12). Catalysed by gluconokinase: LLNZ_12755.

## Modules complete in this genome
- Serine biosynthesis, glycerate-3P => serine (M00020)
- Cysteine biosynthesis, serine => cysteine (M00021)
- Citrate cycle, first carbon oxidation, oxaloacetate => 2-oxoglutarate (M00010)
- Glycolysis, core module involving three-carbon compounds (M00002)
- PRPP biosynthesis, ribose-5P => PRPP (M00005)
- Pentose phosphate pathway, oxidative phase, glucose-6P => ribulose-5P (M00006)
- Glycolysis (Embden-Meyerhof pathway), glucose => pyruvate (M00001)
- Phosphate acetyltransferase-acetate kinase pathway, acetyl-CoA => acetate (M00579)
- Pyruvate oxidation, pyruvate => acetyl-CoA (M00307)
